EMBL GEMs Peptoniphilus coxii DNF00729: Glycerophospholipid metabolism
Organism: Peptoniphilus coxii DNF00729
101 reactions and 7 genes.
The model file names no subsystems; reactions are grouped by the subsystem or pathway that their identifiers have in BiGG, VMH, KEGG or MetaCyc, so a group may be only a fragment of its pathway.

reaction | equation | compartment | EC | gene rule | PMID
2AGPEAT160: 2-acyl-glycerophospho-ethanolamine acyltransferase (n-C16:0) | 2-Acyl-sn-glycero-3-phosphoethanolamine (n-C16:0) + ATP + Hexadecanoate (n-C16:0) => AMP + Phosphatidylethanolamine (dihexadecanoyl, n-C16:0) + Diphosphate | cytosol | 2.3.1.40 | - | -
2AGPGAT160: 2-acyl-glycerophospho-glycerol acyltransferase (n-C16:0) | 2-Acyl-sn-glycero-3-phosphoglycerol (n-C16:0) + ATP + Hexadecanoate (n-C16:0) => AMP + Phosphatidylglycerol (dihexadecanoyl, n-C16:0) + Diphosphate | cytosol | - | - | -
ACPPAT120: Acyl-(acyl carrier protein):phosphate acyltransferase (C12:0) | Dodecanoyl-ACP (n-C12:0ACP) + H+ + Phosphate => Acyl carrier protein + Dodecanoly-phosphate (n-C12:0) | cytosol | - | WP_068369085.1 | -
APG3PAT120: Acyl-phosphate:glycerol-3-phosphate acyltransferase (C12:0) | Dodecanoly-phosphate (n-C12:0) + Glycerol 3-phosphate => 1-dodecanoyl-sn-glycerol 3-phosphate + H+ + Phosphate | cytosol | - | WP_068369627.1 | -
AGPAT120: 1-tetradecanoyl-sn-glycerol 3-phosphate O-acyltransferase (n-C12:0) | 1-dodecanoyl-sn-glycerol 3-phosphate + Dodecanoyl-ACP (n-C12:0ACP) => Acyl carrier protein + 1,2-didodecanoyl-sn-glycerol 3-phosphate | cytosol | 2.3.1.51 | WP_083508575.1 | -
DASYN120: CDP-diacylglycerol synthetase (n-C12:0) | CTP + H+ + 1,2-didodecanoyl-sn-glycerol 3-phosphate => CDP-1,2-didodecanoylglycerol + Diphosphate | cytosol | 2.7.7.41 | WP_068369312.1 | -
CDAPPA120: CDP-Diacylglycerol pyrophostatase (n-C12:0) | CDP-1,2-didodecanoylglycerol + H2O => CMP + 2 H+ + 1,2-didodecanoyl-sn-glycerol 3-phosphate | cytosol | 3.6.1.26 | - | -
PSSA120: Phosphatidylserine syntase (n-C12:0) | CDP-1,2-didodecanoylglycerol + L-Serine => CMP + H+ + Phosphatidylserine (didodecanoyl, n-C12:0) | cytosol | 2.7.8.8 | - | -
PSD120: Phosphatidylserine decarboxylase (n-C12:0) | H+ + Phosphatidylserine (didodecanoyl, n-C12:0) => CO2 + Phosphatidylethanolamine (didodecanoyl, n-C12:0) | cytosol | 4.1.1.65 | - | -
ACPPAT140: Acyl-(acyl carrier protein):phosphate acyltransferase (C14:0) | H+ + Myristoyl-ACP (n-C14:0ACP) + Phosphate => Acyl carrier protein + Tetradecanoyl-phosphate (n-C14:0) | cytosol | - | WP_068369085.1 | -
APG3PAT140: Acyl-phosphate:glycerol-3-phosphate acyltransferase (C14:0) | Glycerol 3-phosphate + Tetradecanoyl-phosphate (n-C14:0) => 1-tetradecanoyl-sn-glycerol 3-phosphate + H+ + Phosphate | cytosol | - | WP_068369627.1 | -
AGPAT140: 1-tetradecanoyl-sn-glycerol 3-phosphate O-acyltransferase (n-C14:0) | 1-tetradecanoyl-sn-glycerol 3-phosphate + Myristoyl-ACP (n-C14:0ACP) => Acyl carrier protein + 1,2-ditetradecanoyl-sn-glycerol 3-phosphate | cytosol | 2.3.1.51 | WP_083508575.1 | -
DASYN140: CDP-diacylglycerol synthetase (n-C14:0) | CTP + H+ + 1,2-ditetradecanoyl-sn-glycerol 3-phosphate => CDP-1,2-ditetradecanoylglycerol + Diphosphate | cytosol | 2.7.7.41 | WP_068369312.1 | -
PGSA140: Phosphatidylglycerol synthase (n-C14:0) | CDP-1,2-ditetradecanoylglycerol + Glycerol 3-phosphate => CMP + H+ + Phosphatidylglycerophosphate (ditetradecanoyl, n-C14:0) | cytosol | - | WP_068369278.1 | -
PGPP140: Phosphatidylglycerol phosphate phosphatase (n-C14:0) | H2O + Phosphatidylglycerophosphate (ditetradecanoyl, n-C14:0) => Phosphatidylglycerol (ditetradecanoyl, n-C14:0) + Phosphate | cytosol | - | - | -
ACPPAT141: Acyl-(acyl carrier protein):phosphate acyltransferase (C14:1) | H+ + Phosphate + Cis-tetradec-7-enoyl-[acyl-carrier protein] (n-C14:1) => Acyl carrier protein + Tetradecanoyl-phosphate (n-C14:1) | cytosol | - | WP_068369085.1 | -
APG3PAT141: Acyl-phosphate:glycerol-3-phosphate acyltransferase (C14:1) | Glycerol 3-phosphate + Tetradecanoyl-phosphate (n-C14:1) => 1-tetradec-7-enoyl-sn-glycerol 3-phosphate + H+ + Phosphate | cytosol | - | WP_068369627.1 | -
AGPAT141: 1-tetradec-7-enoyl-sn-glycerol 3-phosphate O-acyltransferase (n-C14:1) | 1-tetradec-7-enoyl-sn-glycerol 3-phosphate + Cis-tetradec-7-enoyl-[acyl-carrier protein] (n-C14:1) => Acyl carrier protein + 1,2-ditetradec-7-enoyl-sn-glycerol 3-phosphate | cytosol | 2.3.1.51 | WP_083508575.1 | -
DASYN141: CDP-diacylglycerol synthetase (n-C14:1) | CTP + H+ + 1,2-ditetradec-7-enoyl-sn-glycerol 3-phosphate => CDP-1,2-ditetradec-7-enoylglycerol + Diphosphate | cytosol | 2.7.7.41 | - | -
PGSA141: Phosphatidylglycerol synthase (n-C14:1) | CDP-1,2-ditetradec-7-enoylglycerol + Glycerol 3-phosphate => CMP + H+ + Phosphatidylglycerophosphate (ditetradec-7-enoyl, n-C14:1) | cytosol | - | WP_068369278.1 | -
ACPPAT160: Acyl-(acyl carrier protein):phosphate acyltransferase (C16:0) | H+ + Palmitoyl-ACP (n-C16:0ACP) + Phosphate => Acyl carrier protein + Hexadecanoyl-phosphate (n-C16:0) | cytosol | - | WP_068369085.1 | -
APG3PAT160: Acyl-phosphate:glycerol-3-phosphate acyltransferase (C16:0) | Glycerol 3-phosphate + Hexadecanoyl-phosphate (n-C16:0) => 1-hexadecanoyl-sn-glycerol 3-phosphate + H+ + Phosphate | cytosol | - | WP_068369627.1 | -
AGPAT160: 1-hexadecanoyl-sn-glycerol 3-phosphate O-acyltransferase (n-C16:0) | 1-hexadecanoyl-sn-glycerol 3-phosphate + Palmitoyl-ACP (n-C16:0ACP) => Acyl carrier protein + 1,2-dihexadecanoyl-sn-glycerol 3-phosphate | cytosol | 2.3.1.51 | WP_083508575.1 | -
DASYN160: CDP-diacylglycerol synthetase (n-C16:0) | CTP + H+ + 1,2-dihexadecanoyl-sn-glycerol 3-phosphate => CDP-1,2-dihexadecanoylglycerol + Diphosphate | cytosol | 2.7.7.41 | WP_068369312.1 | -
PGSA160: Phosphatidylglycerol synthase (n-C16:0) | CDP-1,2-dihexadecanoylglycerol + Glycerol 3-phosphate => CMP + H+ + Phosphatidylglycerophosphate (dihexadecanoyl, n-C16:0) | cytosol | 2.7.8.5 | WP_068369278.1 | -
PGPP160: Phosphatidylglycerol phosphate phosphatase (n-C16:0) | H2O + Phosphatidylglycerophosphate (dihexadecanoyl, n-C16:0) => Phosphatidylglycerol (dihexadecanoyl, n-C16:0) + Phosphate | cytosol | 3.1.3.27 | - | -
ACPPAT161: Acyl-(acyl carrier protein):phosphate acyltransferase (C16:1) | H+ + Cis-hexadec-9-enoyl-[acyl-carrier protein] (n-C16:1) + Phosphate => Acyl carrier protein + Hexadecanoyl-phosphate (n-C16:1) | cytosol | - | WP_068369085.1 | -
APG3PAT161: Acyl-phosphate:glycerol-3-phosphate acyltransferase (C16:1) | Glycerol 3-phosphate + Hexadecanoyl-phosphate (n-C16:1) => 1-hexadec-9-enoyl-sn-glycerol 3-phosphate + H+ + Phosphate | cytosol | - | WP_068369627.1 | -
AGPAT161: 1-hexadec-7-enoyl-sn-glycerol 3-phosphate O-acyltransferase (n-C16:1) | 1-hexadec-9-enoyl-sn-glycerol 3-phosphate + Cis-hexadec-9-enoyl-[acyl-carrier protein] (n-C16:1) => Acyl carrier protein + 1,2-dihexadec-9-enoyl-sn-glycerol 3-phosphate | cytosol | 2.3.1.51 | WP_083508575.1 | -
DASYN161: CDP-diacylglycerol synthetase (n-C16:1) | CTP + H+ + 1,2-dihexadec-9-enoyl-sn-glycerol 3-phosphate => CDP-1,2-dihexadec-9-enoylglycerol + Diphosphate | cytosol | 2.7.7.41 | WP_068369312.1 | -
PGSA161: Phosphatidylglycerol synthase (n-C16:1) | CDP-1,2-dihexadec-9-enoylglycerol + Glycerol 3-phosphate => CMP + H+ + Phosphatidylglycerophosphate (dihexadec-9-enoyl, n-C16:1) | cytosol | 2.7.8.5 | WP_068369278.1 | -
PGPP161: Phosphatidylglycerol phosphate phosphatase (n-C16:1) | H2O + Phosphatidylglycerophosphate (dihexadec-9-enoyl, n-C16:1) => Phosphatidylglycerol (dihexadec-9-enoyl, n-C16:1) + Phosphate | cytosol | 3.1.3.27 | - | -
ACPPAT180: Acyl-(acyl carrier protein):phosphate acyltransferase (C18:0) | H+ + Octadecanoyl-ACP (n-C18:0ACP) + Phosphate => Acyl carrier protein + Octadecanoyl-phosphate (n-C18:0) | cytosol | - | WP_068369085.1 | -
APG3PAT180: Acyl-phosphate:glycerol-3-phosphate acyltransferase (C18:0) | Glycerol 3-phosphate + Octadecanoyl-phosphate (n-C18:0) => 1-octadecanoyl-sn-glycerol 3-phosphate + H+ + Phosphate | cytosol | - | WP_068369627.1 | -
AGPAT180: 1-octadecanoyl-sn-glycerol 3-phosphate O-acyltransferase (n-C18:0) | 1-octadecanoyl-sn-glycerol 3-phosphate + Octadecanoyl-ACP (n-C18:0ACP) => Acyl carrier protein + 1,2-dioctadecanoyl-sn-glycerol 3-phosphate | cytosol | 2.3.1.51 | WP_083508575.1 | -
DASYN180: CDP-diacylglycerol synthetase (n-C18:0) | CTP + H+ + 1,2-dioctadecanoyl-sn-glycerol 3-phosphate => CDP-1,2-dioctadecanoylglycerol + Diphosphate | cytosol | 2.7.7.41 | WP_068369312.1 | -
PGSA180: Phosphatidylglycerol synthase (n-C18:0) | CDP-1,2-dioctadecanoylglycerol + Glycerol 3-phosphate => CMP + H+ + Phosphatidylglycerophosphate (dioctadecanoyl, n-C18:0) | cytosol | 2.7.8.5 | WP_068369278.1 | -
PGPP180: Phosphatidylglycerol phosphate phosphatase (n-C18:0) | H2O + Phosphatidylglycerophosphate (dioctadecanoyl, n-C18:0) => Phosphatidylglycerol (dioctadecanoyl, n-C18:0) + Phosphate | cytosol | 3.1.3.27 | - | -
APH180: Acylphosphatase (C18:0) | H2O + Octadecanoyl-phosphate (n-C18:0) => 2 H+ + Octadecanoate (n-C18:0) + Phosphate | cytosol | - | - | -
ACPPAT181: Acyl-(acyl carrier protein):phosphate acyltransferase (C18:1) | H+ + Cis-octadec-11-enoyl-[acyl-carrier protein] (n-C18:1) + Phosphate => Acyl carrier protein + Octadecanoyl-phosphate (n-C18:1) | cytosol | - | WP_068369085.1 | -
APG3PAT181: Acyl-phosphate:glycerol-3-phosphate acyltransferase (C18:1) | Glycerol 3-phosphate + Octadecanoyl-phosphate (n-C18:1) => 1-octadec-11-enoyl-sn-glycerol 3-phosphate + H+ + Phosphate | cytosol | - | WP_068369627.1 | -
AGPAT181: 1-octadec-7-enoyl-sn-glycerol 3-phosphate O-acyltransferase (n-C18:1) | 1-octadec-11-enoyl-sn-glycerol 3-phosphate + Cis-octadec-11-enoyl-[acyl-carrier protein] (n-C18:1) => Acyl carrier protein + 1,2-dioctadec-11-enoyl-sn-glycerol 3-phosphate | cytosol | 2.3.1.51 | WP_083508575.1 | -
DASYN181: CDP-diacylglycerol synthetase (n-C18:1) | CTP + H+ + 1,2-dioctadec-11-enoyl-sn-glycerol 3-phosphate => CDP-1,2-dioctadec-11-enoylglycerol + Diphosphate | cytosol | 2.7.7.41 | WP_068369312.1 | -
PGSA181: Phosphatidylglycerol synthase (n-C18:1) | CDP-1,2-dioctadec-11-enoylglycerol + Glycerol 3-phosphate => CMP + H+ + Phosphatidylglycerophosphate (dioctadec-11-enoyl, n-C18:1) | cytosol | 2.7.8.5 | WP_068369278.1 | -
DAGK120: Diacylglycerol kinase (n-C12:0) | 1,2-Diacyl-sn-glycerol (didodecanoyl, n-C12:0) + ATP => ADP + H+ + 1,2-didodecanoyl-sn-glycerol 3-phosphate | cytosol | - | WP_068367323.1 | -
DAGK140: Diacylglycerol kinase (n-C14:0) | 1,2-Diacyl-sn-glycerol (ditetradecanoyl, n-C14:0) + ATP => ADP + H+ + 1,2-ditetradecanoyl-sn-glycerol 3-phosphate | cytosol | - | WP_068367323.1 | -
DAGK160: Diacylglycerol kinase (n-C16:0) | 1,2-Diacyl-sn-glycerol (dihexadecanoyl, n-C16:0) + ATP => ADP + H+ + 1,2-dihexadecanoyl-sn-glycerol 3-phosphate | cytosol | 2.7.1.107 | WP_068367323.1 | -
DAGK161: Diacylglycerol kinase (n-C16:1) | 1,2-Diacyl-sn-glycerol (dihexadec-9-enoyl, n-C16:1) + ATP => ADP + H+ + 1,2-dihexadec-9-enoyl-sn-glycerol 3-phosphate | cytosol | - | WP_068367323.1 | -
DAGK180: Diacylglycerol kinase (n-C18:0) | 1,2-Diacyl-sn-glycerol (dioctadecanoyl, n-C18:0) + ATP => ADP + H+ + 1,2-dioctadecanoyl-sn-glycerol 3-phosphate | cytosol | - | WP_068367323.1 | -
DAGK181: Diacylglycerol kinase (n-C18:1) | 1,2-Diacyl-sn-glycerol (dioctadec-11-enoyl, n-C18:1) + ATP => ADP + H+ + 1,2-dioctadec-11-enoyl-sn-glycerol 3-phosphate | cytosol | - | WP_068367323.1 | -
LPLIPAL2A120: Lysophospholipase L2 (2-acylglycerophosphotidate, n-C12:0) | 2-dodecanoyl-sn-glycerol 3-phosphate + H2O => Dodecanoate (n-C12:0) + Glycerol 3-phosphate + 2 H+ | cytosol | 3.1.1.5 | - | -
2AGPEAT120: 2-acyl-glycerophospho-ethanolamine acyltransferase (n-C12:0) | 2-Acyl-sn-glycero-3-phosphoethanolamine (n-C12:0) + ATP + Dodecanoate (n-C12:0) => AMP + Phosphatidylethanolamine (didodecanoyl, n-C12:0) + Diphosphate | cytosol | - | - | -
G3PAT120: Glycerol-3-phosphate acyltransferase (C12:0) | Dodecanoyl-ACP (n-C12:0ACP) + Glycerol 3-phosphate => 1-dodecanoyl-sn-glycerol 3-phosphate + Acyl carrier protein | cytosol | 2.3.1.15 | WP_068369085.1 | -
G3PAT140: Glycerol-3-phosphate acyltransferase (C14:0) | Glycerol 3-phosphate + Myristoyl-ACP (n-C14:0ACP) => 1-tetradecanoyl-sn-glycerol 3-phosphate + Acyl carrier protein | cytosol | 2.3.1.15 | WP_068369085.1 | -
G3PAT160: Glycerol-3-phosphate acyltransferase (C16:0) | Glycerol 3-phosphate + Palmitoyl-ACP (n-C16:0ACP) => 1-hexadecanoyl-sn-glycerol 3-phosphate + Acyl carrier protein | cytosol | 2.3.1.15 | WP_068369085.1 | -
G3PAT161: Glycerol-3-phosphate acyltransferase (C16:1) | Glycerol 3-phosphate + Cis-hexadec-9-enoyl-[acyl-carrier protein] (n-C16:1) => 1-hexadec-9-enoyl-sn-glycerol 3-phosphate + Acyl carrier protein | cytosol | 2.3.1.15 | WP_068369085.1 | -
G3PAT180: Glycerol-3-phosphate acyltransferase (C18:0) | Glycerol 3-phosphate + Octadecanoyl-ACP (n-C18:0ACP) => 1-octadecanoyl-sn-glycerol 3-phosphate + Acyl carrier protein | cytosol | 2.3.1.15 | WP_068369085.1 | -
G3PAT181: Glycerol-3-phosphate acyltransferase (C18:1) | Glycerol 3-phosphate + Cis-octadec-11-enoyl-[acyl-carrier protein] (n-C18:1) => 1-octadec-11-enoyl-sn-glycerol 3-phosphate + Acyl carrier protein | cytosol | 2.3.1.15 | WP_068369085.1 | -
G3PD1: Glycerol-3-phosphate dehydrogenase (NAD) | Glycerol 3-phosphate + NAD+ <=> Dihydroxyacetone phosphate + H+ + NADH | cytosol | 1.1.1.94 | WP_068369625.1 | -
LPLIPAL2A141: Lysophospholipase L2 (2-acylglycerophosphotidate, n-C14:1) | 2-tetradec-7-enoyl-sn-glycerol 3-phosphate + H2O => Glycerol 3-phosphate + 2 H+ + Tetradecenoate (n-C14:1) | cytosol | 3.1.1.5 | - | -
LPLIPAL2A180: Lysophospholipase L2 (2-acylglycerophosphotidate, n-C18:0) | 2-octadecanoyl-sn-glycerol 3-phosphate + H2O => Glycerol 3-phosphate + 2 H+ + Octadecanoate (n-C18:0) | cytosol | 3.1.1.5 | - | -
LPLIPAL2E120: Lysophospholipase L2 (2-acylglycerophosphoethanolamine, n-C12:0) | 2-Acyl-sn-glycero-3-phosphoethanolamine (n-C12:0) + H2O => Dodecanoate (n-C12:0) + Sn-Glycero-3-phosphoethanolamine + H+ | cytosol | - | - | -
GPDDA2: Glycerophosphodiester phosphodiesterase (Glycerophosphoethanolamine) | Sn-Glycero-3-phosphoethanolamine + H2O => Ethanolamine + Glycerol 3-phosphate + H+ | cytosol | 3.1.4.46 | - | -
LPLIPAL2G140: Lysophospholipase L2 (2-acylglycerophosphoglycerol, n-C14:0) | 2-Acyl-sn-glycero-3-phosphoglycerol (n-C14:0) + H2O => Glycerophosphoglycerol + H+ + Tetradecanoate (n-C14:0) | cytosol | - | - | -
GPDDA4: Glycerophosphodiester phosphodiesterase (Glycerophosphoglycerol) | Glycerophosphoglycerol + H2O => Glycerol + Glycerol 3-phosphate + H+ | cytosol | 3.1.4.46 | - | -
2AGPEAT140: 2-acyl-glycerophospho-ethanolamine acyltransferase (n-C14:0) | 2-Acyl-sn-glycero-3-phosphoethanolamine (n-C14:0) + ATP + Tetradecanoate (n-C14:0) => AMP + Phosphatidylethanolamine (ditetradecanoyl, n-C14:0) + Diphosphate | cytosol | - | - | -
LPLIPAL2G181: Lysophospholipase L2 (2-acylglycerophosphoglycerol, n-C18:1) | 2-Acyl-sn-glycero-3-phosphoglycerol (n-C18:1) + H2O => Glycerophosphoglycerol + H+ + Octadecenoate (n-C18:1) | cytosol | - | - | -
2AGPEAT181: 2-acyl-glycerophospho-ethanolamine acyltransferase (n-C18:1) | 2-Acyl-sn-glycero-3-phosphoethanolamine (n-C18:1) + ATP + Octadecenoate (n-C18:1) => AMP + Phosphatidylethanolamine (dioctadec-11-enoyl, n-C18:1) + Diphosphate | cytosol | - | - | -
2AGPGAT181: 2-acyl-glycerophospho-glycerol acyltransferase (n-C18:1) | 2-Acyl-sn-glycero-3-phosphoglycerol (n-C18:1) + ATP + Octadecenoate (n-C18:1) => AMP + Phosphatidylglycerol (dioctadec-11-enoyl, n-C18:1) + Diphosphate | cytosol | - | - | -
PAPA120pp: Phosphatidate phosphatase (periplasmic, n-C12:0) | H2O + 1,2-didodecanoyl-sn-glycerol 3-phosphate => 1,2-Diacyl-sn-glycerol (didodecanoyl, n-C12:0) + Phosphate | periplasm | - | - | -
PAPA140pp: Phosphatidate phosphatase (periplasmic, n-C14:0) | H2O + 1,2-ditetradecanoyl-sn-glycerol 3-phosphate => 1,2-Diacyl-sn-glycerol (ditetradecanoyl, n-C14:0) + Phosphate | periplasm | - | - | -
PAPA160pp: Phosphatidate phosphatase (periplasmic, n-C16:0) | H2O + 1,2-dihexadecanoyl-sn-glycerol 3-phosphate => 1,2-Diacyl-sn-glycerol (dihexadecanoyl, n-C16:0) + Phosphate | periplasm | 3.1.3.4 | - | -
PAPA161pp: Phosphatidate phosphatase (periplasmic, n-C16:1) | H2O + 1,2-dihexadec-9-enoyl-sn-glycerol 3-phosphate => 1,2-Diacyl-sn-glycerol (dihexadec-9-enoyl, n-C16:1) + Phosphate | periplasm | - | - | -
PAPA181pp: Phosphatidate phosphatase (periplasmic, n-C18:1) | H2O + 1,2-dioctadec-11-enoyl-sn-glycerol 3-phosphate => 1,2-Diacyl-sn-glycerol (dioctadec-11-enoyl, n-C18:1) + Phosphate | periplasm | - | - | -
PGPP141pp: Phosphatidylglycerol phosphate phosphatase (periplasm, n-C14:1) | H2O + Phosphatidylglycerophosphate (ditetradec-7-enoyl, n-C14:1) => Phosphatidylglycerol (ditetradec-7-enoyl, n-C14:1) + Phosphate | periplasm | - | - | -
CLPNS141pp: Cardiolipin synthase (periplasmic, n-C14:1) | 2 Phosphatidylglycerol (ditetradec-7-enoyl, n-C14:1) <=> Cardiolipin (tetratetradec-7-enoyl, n-C14:1) + Glycerol | periplasm | - | - | -
CLPNH141pp: Cardiolipin hydrolase (periplasm, n-C14:1) | Cardiolipin (tetratetradec-7-enoyl, n-C14:1) + H2O => H+ + 1,2-ditetradec-7-enoyl-sn-glycerol 3-phosphate + Phosphatidylglycerol (ditetradec-7-enoyl, n-C14:1) | periplasm | - | - | -
PLIPA1A141pp: Phospholipase A1 (phosphatidate, n-C14:1) (periplasm) | H2O + 1,2-ditetradec-7-enoyl-sn-glycerol 3-phosphate => 2-tetradec-7-enoyl-sn-glycerol 3-phosphate + Tetradecenoate (n-C14:1) | periplasm | 3.1.1.32 | - | -
CLPNS180pp: Cardiolipin synthase (periplasmic, n-C18:0) | 2 Phosphatidylglycerol (dioctadecanoyl, n-C18:0) <=> Cardiolipin (tetraoctadecanoyl, n-C18:0) + Glycerol | periplasm | - | - | -
CLPNH180pp: Cardiolipin hydrolase (periplasm, n-C18:0) | Cardiolipin (tetraoctadecanoyl, n-C18:0) + H2O => H+ + 1,2-dioctadecanoyl-sn-glycerol 3-phosphate + Phosphatidylglycerol (dioctadecanoyl, n-C18:0) | periplasm | - | - | -
PAPA180pp: Phosphatidate phosphatase (periplasmic, n-C18:0) | H2O + 1,2-dioctadecanoyl-sn-glycerol 3-phosphate => 1,2-Diacyl-sn-glycerol (dioctadecanoyl, n-C18:0) + Phosphate | periplasm | - | - | -
PLIPA1A180pp: Phospholipase A1 (phosphatidate, n-C18:0) (periplasm) | H2O + 1,2-dioctadecanoyl-sn-glycerol 3-phosphate => 2-octadecanoyl-sn-glycerol 3-phosphate + Octadecanoate (n-C18:0) | periplasm | 3.1.1.32 | - | -
PGPP160pp: Phosphatidylglycerol phosphate phosphatase (periplasm, n-C16:0) | H2O + Phosphatidylglycerophosphate (dihexadecanoyl, n-C16:0) => Phosphatidylglycerol (dihexadecanoyl, n-C16:0) + Phosphate | periplasm | 3.1.3.27 | - | -
PLIPA1G160pp: Phospholipase A1 (phosphatidylglycerol, n-C16:0) (periplasm) | H2O + Phosphatidylglycerol (dihexadecanoyl, n-C16:0) => 2-Acyl-sn-glycero-3-phosphoglycerol (n-C16:0) + H+ + Hexadecanoate (n-C16:0) | periplasm | - | - | -
PLIPA2G160pp: Phospholipase A2 (phosphatidylglycerol, n-C16:0) (periplasm) | H2O + Phosphatidylglycerol (dihexadecanoyl, n-C16:0) => 1-Acyl-sn-glycero-3-phosphoglycerol (n-C16:0) + H+ + Hexadecanoate (n-C16:0) | periplasm | - | - | -
LPLIPAL1G160pp: Lysophospholipase L1 (2-acylglycerophosphoglycerol, n-C16:0) (periplasm) | 1-Acyl-sn-glycero-3-phosphoglycerol (n-C16:0) + H2O => Glycerophosphoglycerol + H+ + Hexadecanoate (n-C16:0) | periplasm | - | - | -
PGPP161pp: Phosphatidylglycerol phosphate phosphatase (periplasm, n-C16:1) | H2O + Phosphatidylglycerophosphate (dihexadec-9-enoyl, n-C16:1) => Phosphatidylglycerol (dihexadec-9-enoyl, n-C16:1) + Phosphate | periplasm | 3.1.3.27 | - | -
PLIPA2G161pp: Phospholipase A2 (phosphatidylglycerol, n-C16:1) (periplasm) | H2O + Phosphatidylglycerol (dihexadec-9-enoyl, n-C16:1) => 1-Acyl-sn-glycero-3-phosphoglycerol (n-C16:1) + H+ + Hexadecenoate (n-C16:1) | periplasm | - | - | -
LPLIPAL1G161pp: Lysophospholipase L1 (2-acylglycerophosphoglycerol, n-C16:1) (periplasm) | 1-Acyl-sn-glycero-3-phosphoglycerol (n-C16:1) + H2O => Glycerophosphoglycerol + H+ + Hexadecenoate (n-C16:1) | periplasm | - | - | -
PGPP180pp: Phosphatidylglycerol phosphate phosphatase (periplasm, n-C18:0) | H2O + Phosphatidylglycerophosphate (dioctadecanoyl, n-C18:0) => Phosphatidylglycerol (dioctadecanoyl, n-C18:0) + Phosphate | periplasm | 3.1.3.27 | - | -
PGPP181pp: Phosphatidylglycerol phosphate phosphatase (periplasm, n-C18:1) | H2O + Phosphatidylglycerophosphate (dioctadec-11-enoyl, n-C18:1) => Phosphatidylglycerol (dioctadec-11-enoyl, n-C18:1) + Phosphate | periplasm | 3.1.3.27 | - | -
PLIPA1G181pp: Phospholipase A1 (phosphatidylglycerol, n-C18:1) (periplasm) | H2O + Phosphatidylglycerol (dioctadec-11-enoyl, n-C18:1) => 2-Acyl-sn-glycero-3-phosphoglycerol (n-C18:1) + H+ + Octadecenoate (n-C18:1) | periplasm | - | - | -
PLIPA2G181pp: Phospholipase A2 (phosphatidylglycerol, n-C18:1) (periplasm) | H2O + Phosphatidylglycerol (dioctadec-11-enoyl, n-C18:1) => 1-Acyl-sn-glycero-3-phosphoglycerol (n-C18:1) + H+ + Octadecenoate (n-C18:1) | periplasm | - | - | -
LPLIPAL1G181pp: Lysophospholipase L1 (2-acylglycerophosphoglycerol, n-C18:1) (periplasm) | 1-Acyl-sn-glycero-3-phosphoglycerol (n-C18:1) + H2O => Glycerophosphoglycerol + H+ + Octadecenoate (n-C18:1) | periplasm | - | - | -
PLIPA1A120pp: Phospholipase A1 (phosphatidate, n-C12:0) (periplasm) | H2O + 1,2-didodecanoyl-sn-glycerol 3-phosphate => 2-dodecanoyl-sn-glycerol 3-phosphate + Dodecanoate (n-C12:0) | periplasm | 3.1.1.32 | - | -
PLIPA1E120pp: Phospholipase A1 (phosphatidylethanolamine, n-C12:0) (periplasm) | H2O + Phosphatidylethanolamine (didodecanoyl, n-C12:0) => 2-Acyl-sn-glycero-3-phosphoethanolamine (n-C12:0) + Dodecanoate (n-C12:0) + H+ | periplasm | - | - | -
PLIPA1E140pp: Phospholipase A1 (phosphatidylethanolamine, n-C14:0) (periplasm) | H2O + Phosphatidylethanolamine (ditetradecanoyl, n-C14:0) => 2-Acyl-sn-glycero-3-phosphoethanolamine (n-C14:0) + H+ + Tetradecanoate (n-C14:0) | periplasm | - | - | -
PLIPA1E160pp: Phospholipase A1 (phosphatidylethanolamine, n-C16:0) (periplasm) | H2O + Phosphatidylethanolamine (dihexadecanoyl, n-C16:0) => 2-Acyl-sn-glycero-3-phosphoethanolamine (n-C16:0) + H+ + Hexadecanoate (n-C16:0) | periplasm | 3.1.1.32 | - | -
PLIPA1E181pp: Phospholipase A1 (phosphatidylethanolamine, n-C18:1) (periplasm) | H2O + Phosphatidylethanolamine (dioctadec-11-enoyl, n-C18:1) => 2-Acyl-sn-glycero-3-phosphoethanolamine (n-C18:1) + H+ + Octadecenoate (n-C18:1) | periplasm | - | - | -
PLIPA1G140pp: Phospholipase A1 (phosphatidylglycerol, n-C14:0) (periplasm) | H2O + Phosphatidylglycerol (ditetradecanoyl, n-C14:0) => 2-Acyl-sn-glycero-3-phosphoglycerol (n-C14:0) + H+ + Tetradecanoate (n-C14:0) | periplasm | - | - | -
SO3R: Sulfite reductase | 5 H+ + 3 NADH + Sulfite => 3 H2O + Hydrogen sulfide + 3 NAD+ | cytosol | - | - | -